Starch and sucrose metabolism in Escherichia coli P0304816 9
Subsystem of AGORA2 Escherichia coli P0304816 9, a genome-scale metabolic model of Escherichia coli P0304816 9, version 2.01. It holds 20 reactions and 14 genes.

reaction | equation | compartment | EC | gene rule | PMID
Amylomaltase (maltotriose) | Maltose + maltotriose → D-glucose + Maltotetraose | cytosol | 2.4.1.25 | ECP03048169_RS18510 | -
Maltose phosphorylase | Maltose + phosphate ⇌ beta D-Glucose 1-phosphate + D-glucose | cytosol | 2.4.1.8 | ECP03048169_RS08055 and ECP03048169_RS08055 | -
alpha,alpha-Trehalose:orthophosphate beta-D-glucosyltransferase | phosphate + Trehalose ⇌ beta D-Glucose 1-phosphate + D-glucose | cytosol | 2.4.1.64 | ECP03048169_RS08055 and ECP03048169_RS08055 | -
Amylomaltase (maltotetraose) | Maltose + Maltotetraose → D-glucose + maltopentaose | cytosol | 2.4.1.25 | ECP03048169_RS18510 | -
Amylomaltase (maltopentaose) | Maltose + maltopentaose → D-glucose + Maltohexaose | cytosol | 2.4.1.25 | ECP03048169_RS18510 | -
Amylomaltase (maltohexaose) | Maltose + Maltohexaose → D-glucose + maltoheptaose | cytosol | 2.4.1.25 | ECP03048169_RS18510 | -
Maltodextrin phosphorylase (maltoheptaose) | maltoheptaose + phosphate ⇌ D-Glucose 1-phosphate + Maltohexaose | cytosol | 2.4.1.1 | ECP03048169_RS18515 | -
Maltodextrin phosphorylase (maltopentaose) | maltopentaose + phosphate ⇌ D-Glucose 1-phosphate + Maltotetraose | cytosol | 2.4.1.1 | ECP03048169_RS18515 | -
Maltodextrin phosphorylase (maltohexaose) | Maltohexaose + phosphate ⇌ D-Glucose 1-phosphate + maltopentaose | cytosol | 2.4.1.1 | ECP03048169_RS18515 | -
1,4-beta-D-Glucan glucohydrolase, reversible | cellobiose + H2O ⇌ 2 beta D-glucose | cytosol | 3.2.1.21 | ECP03048169_RS11800 | -
glycogen synthase (ADPGlc) | ADP alpha-D-glucoside(2-) → ADP + Glycogen + H+ | cytosol | 2.4.1.21 | ECP03048169_RS18585 | -
glycogen phosphorylase | Glycogen + phosphate → D-Glucose 1-phosphate | cytosol | - | ECP03048169_RS18515 or ECP03048169_RS18580 | -
Alpha-Glucosidase | H2O + Maltose → 2 D-glucose | cytosol | 3.2.1.20 | ECP03048169_RS02165 | -
maltose-6-phosphate hydrolase | H2O + Maltose 6-phosphate → D-Glucose 6-phosphate + D-glucose | cytosol | 3.2.1.122 | - | -
alpha,alpha-trehalose-phosphate synthase (UDP-forming) | D-Glucose 6-phosphate + UDPglucose → H+ + alpha,alpha-Trehalose 6-phosphate + UDP | cytosol | 2.4.1.15 | ECP03048169_RS10640 | -
trehalose-6-phosphate hydrolase | H2O + alpha,alpha-Trehalose 6-phosphate → D-Glucose 6-phosphate + D-glucose | cytosol | 3.2.1.93 | ECP03048169_RS23220 | -
trehalose-phosphatase | H2O + alpha,alpha-Trehalose 6-phosphate → phosphate + Trehalose | cytosol | 3.1.3.12 | ECP03048169_RS10645 | -
Alpha, Alpha-Trehalase | H2O + Trehalose → 2 D-glucose | cytosol | 3.2.1.28 | ECP03048169_RS07345 or ECP03048169_RS19360 | -
maltose O-acetyltransferase | Acetyl-CoA + Maltose ⇌ Acetyl-maltose + CoA | cytosol | 2.3.1.79 | ECP03048169_RS02465 | -
UDPglucose Pyrophosphohydrolase | H2O + UDPglucose → D-Glucose 1-phosphate + 2 H+ + UMP | cytosol | 3.6.1.45, 3.6.1.8, 3.6.1.9 | ECP03048169_RS02575 | -

Genes: ECP03048169_RS18510, ECP03048169_RS11800, ECP03048169_RS18515, ECP03048169_RS18580, ECP03048169_RS18585, ECP03048169_RS02165, ECP03048169_RS02465, ECP03048169_RS08055, ECP03048169_RS23220, ECP03048169_RS10645, ECP03048169_RS10640, ECP03048169_RS07345, ECP03048169_RS19360, ECP03048169_RS02575